Curcumin Degradation (SMP0462175)

Organism: Haemophilus influenzae PittGG
Category: Metabolite Pathway / Metabolic
Propagated by homology from SMP0001910

Summary:
Curcumin is metabolized by being reduced through a NADPH dependent curcumin reductase resulting in a dihydrocurcumin. This compound is then reduced again through a NADPH-dependent dihydrocurcumin reductase resulting in a tetrahydrocurcumin. It is not know yet how this compound enters E.coli